One subsystem of I46 (AGStecher/OMM12-Resource), a genome-scale metabolic model of [Clostridium] innocuum: 9 reactions and 4 genes.

reaction | equation | compartment | EC | gene rule | PMID
D-glucosamine-6-phosphate aminohydrolase (ketol isomerizing) | H2O + D-Glucosamine phosphate => NH3 + D-fructose-6-phosphate | cytosol | 3.5.99.6, 5.3.1.10 | QQR27264_1 | -
D-glucose-6-phosphate aldose-ketose-isomerase | D-glucose-6-phosphate <=> D-fructose-6-phosphate | cytosol | 5.3.1.9 | - | -
beta-D-Glucose 6-phosphate ketol-isomerase | beta-D-Glucose 6-phosphate <=> D-fructose-6-phosphate | cytosol | 5.3.1.9 | - | -
N-Acetyl-D-glucosamine 1-phosphate 1,6-phosphomutase | N-Acetyl-D-glucosamine 6-phosphate <=> N-Acetyl-D-glucosamine1-phosphate | cytosol | 5.4.2.3, 2.7.5.2 | QQR25432_1 | -
UTP:N-acetyl-alpha-D-glucosamine-1-phosphate uridylyltransferase | UTP + N-Acetyl-D-glucosamine1-phosphate <=> PPi + UDP-N-acetylglucosamine | cytosol | 2.7.7.23 | QQR28242_1 | -
UDP-N-acetyl-D-glucosamine 4-epimerase | UDP-N-acetylglucosamine <=> UDP-N-acetyl-D-galactosamine | cytosol | 5.1.3.7 | QQR24878_1 | -
alpha-D-Glucose 6-phosphate ketol-isomerase | D-glucose-6-phosphate <=> beta-D-Glucose 6-phosphate | cytosol | 5.3.1.9 | - | -
D-glucosamine-6-phosphate aminohydrolase (ketol isomerizing) | H2O + D-Glucosamine phosphate => NH3 + 6-O-phosphonato-beta-D-fructofuranose | cytosol | 3.5.99.6, 5.3.1.10 | QQR27264_1 | -
alpha-D-Glucose 6-phosphate ketol-isomerase | 6-O-phosphonato-alpha-D-glucopyranose <=> 6-O-phosphonato-beta-D-fructofuranose | cytosol | 5.3.1.9 | - | -

Genes: QQR28242_1, QQR24878_1, QQR27264_1, QQR25432_1

Subsystem: UDP-N-acetyl-D-galactosamine biosynthesis II